# Thiamine metabolism - Thermosipho sp. 1063
KEGG pathway thp00730
Organism: Thermosipho sp. 1063 (Prokaryotes > Bacteria > Thermotogota > Thermosipho)
Genes are placed on KEGG's reference pathway by orthology. The organism may not use every step.
Class: Metabolism > Metabolism of cofactors and vitamins

## Thiamine biosynthesis, prokaryotes, AIR (+ DXP/tyrosine) => TMP/TPP (module M00127, partly present)
1) Sulfur-carrier protein => Adenylyl-[sulfur-carrier protein]. Reaction R07459. No gene is listed for this step.
2) Adenylyl-[sulfur-carrier protein] => Thiocarboxy-[sulfur-carrier protein]. [Enzyme]-S-sulfanylcysteine + Adenylyl-[sulfur-carrier protein] + Reduced acceptor <=> AMP + Thiocarboxy-[sulfur-carrier protein] + [Enzyme]-cysteine + Acceptor (R07461, EC 2.8.1.4). Catalysed by tRNA uracil 4-sulfurtransferase: BG95_01845.
3) New starting compound: L-Tyrosine => Iminoglycine. L-Tyrosine + S-Adenosyl-L-methionine + Reduced acceptor <=> Iminoglycine + 4-Cresol + 5'-Deoxyadenosine + L-Methionine + Acceptor (R10246, EC 4.1.99.19). Catalysed by 2-iminoacetate synthase: thiH (BG95_08700).
4) 1-Deoxy-D-xylulose 5-phosphate + Iminoglycine + Thiocarboxy-[sulfur-carrier protein] => 2-[(2R,5Z)-2-Carboxy-4-methylthiazol-5(2H)-ylidene]ethyl phosphate. Reaction R10247. No gene is listed for this step.
5) 2-[(2R,5Z)-2-Carboxy-4-methylthiazol-5(2H)-ylidene]ethyl phosphate => 2-(2-Carboxy-4-methylthiazol-5-yl)ethyl phosphate. Reaction R09977. No gene is listed for this step.
6) New starting compound: Aminoimidazole ribotide => 4-Amino-2-methyl-5-(phosphooxymethyl)pyrimidine. Aminoimidazole ribotide + S-Adenosyl-L-methionine <=> 4-Amino-2-methyl-5-(phosphooxymethyl)pyrimidine + 5'-Deoxyadenosine + L-Methionine + Formate + CO (R03472, EC 4.1.99.17). Catalysed by phosphomethylpyrimidine synthase: BG95_08665.
7) 4-Amino-2-methyl-5-(phosphooxymethyl)pyrimidine => 4-Amino-5-hydroxymethyl-2-methylpyrimidine diphosphate. ATP + 4-Amino-2-methyl-5-(phosphooxymethyl)pyrimidine <=> ADP + 4-Amino-5-hydroxymethyl-2-methylpyrimidine diphosphate (R04509, EC 2.7.4.7). Catalysed by hydroxymethylpyrimidine kinase / phosphomethylpyrimidine kinase / thiamine-phosphate diphosphorylase: BG95_08675.
8) 4-Amino-5-hydroxymethyl-2-methylpyrimidine diphosphate + 2-(2-Carboxy-4-methylthiazol-5-yl)ethyl phosphate => Thiamin monophosphate. 4-Amino-5-hydroxymethyl-2-methylpyrimidine diphosphate + 2-(2-Carboxy-4-methylthiazol-5-yl)ethyl phosphate <=> Thiamin monophosphate + Diphosphate + CO2 (R10712, EC 2.5.1.3). Catalysed by hydroxymethylpyrimidine kinase / phosphomethylpyrimidine kinase / thiamine-phosphate diphosphorylase: BG95_08675.
9) Thiamin monophosphate => Thiamin diphosphate. Reaction R00617. No gene is listed for this step.

## Thiamine salvage pathway, HMP/HET => TMP (module M00899, partly present)
1) 5-(2-Hydroxyethyl)-4-methylthiazole => 4-Methyl-5-(2-phosphooxyethyl)thiazole. Reaction R04448. No gene is listed for this step.
2) New starting compound: 4-Amino-5-hydroxymethyl-2-methylpyrimidine => 4-Amino-2-methyl-5-(phosphooxymethyl)pyrimidine. ATP + 4-Amino-5-hydroxymethyl-2-methylpyrimidine <=> ADP + 4-Amino-2-methyl-5-(phosphooxymethyl)pyrimidine (R03471, EC 2.7.1.49). Catalysed by hydroxymethylpyrimidine kinase / phosphomethylpyrimidine kinase / thiamine-phosphate diphosphorylase: BG95_08675.
3) 4-Amino-2-methyl-5-(phosphooxymethyl)pyrimidine => 4-Amino-5-hydroxymethyl-2-methylpyrimidine diphosphate. Reaction R04509 (BG95_08675), as in step 7 of module M00127.
4) 4-Amino-5-hydroxymethyl-2-methylpyrimidine diphosphate + 4-Methyl-5-(2-phosphooxyethyl)thiazole => Thiamin monophosphate. 4-Amino-5-hydroxymethyl-2-methylpyrimidine diphosphate + 4-Methyl-5-(2-phosphooxyethyl)thiazole <=> Diphosphate + Thiamin monophosphate (R03223, EC 2.5.1.3). Catalysed by hydroxymethylpyrimidine kinase / phosphomethylpyrimidine kinase / thiamine-phosphate diphosphorylase: BG95_08675.

## Further reactions
* Thiamin monophosphate => Thiamine. Thiamin monophosphate + H2O <=> Thiamine + Orthophosphate (R02135, EC 3.1.3.1, 3.1.3.100). Catalysed by alkaline phosphatase: BG95_00895; ribosome biogenesis GTPase / thiamine phosphate phosphatase: BG95_08050.
* Thiamine => Thiamin diphosphate. ATP + Thiamine <=> AMP + Thiamin diphosphate (R00619, EC 2.7.6.2). Catalysed by thiamine pyrophosphokinase: BG95_01310.
* Glycine + NAD+ => ADP-5-ethyl-4-methylthiazole-2-carboxylate. NAD+ + Glycine + Hydrogen sulfide <=> Nicotinamide + ADP-5-ethyl-4-methylthiazole-2-carboxylate + 3 H2O (R12026, EC 2.4.2.59). Catalysed by sulfide-dependent adenosine diphosphate thiazole synthase: BG95_08660.
* Thiamin diphosphate => Thiamin monophosphate. Thiamin diphosphate + H2O <=> Thiamin monophosphate + Orthophosphate (R00615, EC 3.6.1.-). Catalysed by ribosome biogenesis GTPase / thiamine phosphate phosphatase: BG95_08050.
* Thiamin diphosphate => Thiamin triphosphate. Thiamin diphosphate + ADP <=> Thiamin triphosphate + AMP (R11319, EC 2.7.4.3). Catalysed by adenylate kinase: BG95_05620.
* D-Glyceraldehyde 3-phosphate + Pyruvate => 1-Deoxy-D-xylulose 5-phosphate. Pyruvate + D-Glyceraldehyde 3-phosphate <=> 1-Deoxy-D-xylulose 5-phosphate + CO2 (R05636, EC 2.2.1.7). Catalysed by 1-deoxy-D-xylulose-5-phosphate synthase: BG95_02380.
